Pathway: Metabolic pathways - Pectobacterium parvum (part 3 of 9)
KEGG pathway ppav01100
Organism: Pectobacterium parvum (Prokaryotes > Bacteria > Enterobacteria > Pectobacterium)
Projected from a reference pathway through KEGG orthologs, so not all of it need apply to this organism.

Riboflavin biosynthesis, plants and bacteria, GTP => riboflavin/FMN/FAD (module M00125, complete in this genome)
Step 2: 2,5-Diamino-6-(5-phospho-D-ribosylamino)pyrimidin-4(3H)-one <=> 5-Amino-6-(5'-phosphoribosylamino)uracil. 2,5-Diamino-6-(5-phospho-D-ribosylamino)pyrimidin-4(3H)-one + H2O <=> 5-Amino-6-(5'-phosphoribosylamino)uracil + Ammonia (R03459, EC 3.5.4.26). Catalysed by diaminohydroxyphosphoribosylaminopyrimidine deaminase / 5-amino-6-(5-phosphoribosylamino)uracil reductase: ribD (LOZ86_15710).
Step 3: 5-Amino-6-(5'-phosphoribosylamino)uracil <=> 5-Amino-6-(5'-phospho-D-ribitylamino)uracil. 5-Amino-6-(5'-phospho-D-ribitylamino)uracil + NADP+ <=> 5-Amino-6-(5'-phosphoribosylamino)uracil + NADPH + H+ (R03458, EC 1.1.1.193). Catalysed by diaminohydroxyphosphoribosylaminopyrimidine deaminase / 5-amino-6-(5-phosphoribosylamino)uracil reductase: ribD.
Step 4: 5-Amino-6-(5'-phospho-D-ribitylamino)uracil <=> 5-Amino-6-(1-D-ribitylamino)uracil. 5-Amino-6-(5'-phospho-D-ribitylamino)uracil + H2O <=> 5-Amino-6-(1-D-ribitylamino)uracil + Orthophosphate (R07280, EC 3.1.3.104). Catalysed by FMN hydrolase / 5-amino-6-(5-phospho-D-ribitylamino)uracil phosphatase: yigB (LOZ86_02425).
Step 5: New starting compound: D-Ribulose 5-phosphate <=> L-3,4-Dihydroxybutan-2-one 4-phosphate. D-Ribulose 5-phosphate <=> L-3,4-Dihydroxybutan-2-one 4-phosphate + Formate (R07281, EC 4.1.99.12). Catalysed by 3,4-dihydroxy 2-butanone 4-phosphate synthase: ribB (LOZ86_05310).
Step 6: 5-Amino-6-(1-D-ribitylamino)uracil + L-3,4-Dihydroxybutan-2-one 4-phosphate <=> 6,7-Dimethyl-8-(D-ribityl)lumazine. 5-Amino-6-(1-D-ribitylamino)uracil + L-3,4-Dihydroxybutan-2-one 4-phosphate <=> 6,7-Dimethyl-8-(D-ribityl)lumazine + 2 H2O + Orthophosphate (R04457, EC 2.5.1.78). Catalysed by 6,7-dimethyl-8-ribityllumazine synthase: ribE (LOZ86_15705).
Step 7: 6,7-Dimethyl-8-(D-ribityl)lumazine <=> Riboflavin. 2 6,7-Dimethyl-8-(D-ribityl)lumazine <=> Riboflavin + 5-Amino-6-(1-D-ribitylamino)uracil (R00066, EC 2.5.1.9). Catalysed by riboflavin synthase: LOZ86_12040.
Step 8: Riboflavin <=> FMN. ATP + Riboflavin <=> ADP + FMN (R00549, EC 2.7.1.26). Catalysed by riboflavin kinase / FMN adenylyltransferase: ribF (LOZ86_18455).
Step 9: FMN <=> FAD. ATP + FMN <=> Diphosphate + FAD (R00161, EC 2.7.7.2). Catalysed by riboflavin kinase / FMN adenylyltransferase: ribF.

Menaquinone biosynthesis, chorismate (+ polyprenyl-PP) => menaquinol (module M00116, complete in this genome)
Step 1: Chorismate <=> Isochorismate (R01717, EC 5.4.4.2). Catalysed by isochorismate synthase: LOZ86_19035; menaquinone-specific isochorismate synthase: menF (LOZ86_15275).
Step 2: Isochorismate <=> 2-Succinyl-5-enolpyruvyl-6-hydroxy-3-cyclohexene-1-carboxylate. Isochorismate + 2-Oxoglutarate <=> 2-Succinyl-5-enolpyruvyl-6-hydroxy-3-cyclohexene-1-carboxylate + CO2 (R08165, EC 2.2.1.9). Catalysed by 2-succinyl-5-enolpyruvyl-6-hydroxy-3-cyclohexene-1-carboxylate synthase: menD (LOZ86_15270).
Step 3: 2-Succinyl-5-enolpyruvyl-6-hydroxy-3-cyclohexene-1-carboxylate <=> (1R,6R)-6-Hydroxy-2-succinylcyclohexa-2,4-diene-1-carboxylate. 2-Succinyl-5-enolpyruvyl-6-hydroxy-3-cyclohexene-1-carboxylate <=> (1R,6R)-6-Hydroxy-2-succinylcyclohexa-2,4-diene-1-carboxylate + Pyruvate (R08166, EC 4.2.99.20). Catalysed by 2-succinyl-6-hydroxy-2,4-cyclohexadiene-1-carboxylate synthase: menH (LOZ86_15265).
Step 4: (1R,6R)-6-Hydroxy-2-succinylcyclohexa-2,4-diene-1-carboxylate <=> 2-Succinylbenzoate. 2-Succinylbenzoate + H2O <=> (1R,6R)-6-Hydroxy-2-succinylcyclohexa-2,4-diene-1-carboxylate (R04031, EC 4.2.1.113). Catalysed by o-succinylbenzoate synthase: menC (LOZ86_10340), menC (LOZ86_15255).
Step 5: 2-Succinylbenzoate <=> 2-Succinylbenzoyl-CoA. ATP + 2-Succinylbenzoate + CoA <=> AMP + Diphosphate + 2-Succinylbenzoyl-CoA (R04030, EC 6.2.1.26). Catalysed by o-succinylbenzoate---CoA ligase: menE (LOZ86_15250).
Step 6: 2-Succinylbenzoyl-CoA <=> 1,4-Dihydroxy-2-naphthoyl-CoA. 2-Succinylbenzoyl-CoA <=> 1,4-Dihydroxy-2-naphthoyl-CoA + H2O (R07263, EC 4.1.3.36). Catalysed by naphthoate synthase: menB (LOZ86_15260).
Step 7: 1,4-Dihydroxy-2-naphthoyl-CoA <=> 1,4-Dihydroxy-2-naphthoate. 1,4-Dihydroxy-2-naphthoyl-CoA + H2O <=> 1,4-Dihydroxy-2-naphthoate + CoA (R07262, EC 3.1.2.28). Catalysed by 1,4-dihydroxy-2-naphthoyl-CoA hydrolase: LOZ86_12315.
Step 8: 1,4-Dihydroxy-2-naphthoate + all-trans-Polyprenyl diphosphate <=> Demethylmenaquinol. all-trans-Polyprenyl diphosphate + 1,4-Dihydroxy-2-naphthoate <=> Demethylmenaquinol + Diphosphate + CO2 (R10757, EC 2.5.1.74). Catalysed by 1,4-dihydroxy-2-naphthoate polyprenyltransferase: LOZ86_20915.
Step 9: Demethylmenaquinol <=> Menaquinol. Demethylmenaquinol + S-Adenosyl-L-methionine <=> Menaquinol + S-Adenosyl-L-homocysteine (R09736, EC 2.1.1.163). Catalysed by demethylmenaquinone methyltransferase / 2-methoxy-6-polyprenyl-1,4-benzoquinol methylase: ubiE (LOZ86_01805).

Ubiquinone biosynthesis, prokaryotes, chorismate (+ polyprenyl-PP) => ubiquinol (module M00117, complete in this genome)
Step 1: Chorismate <=> 4-Hydroxybenzoate. 4-Hydroxybenzoate + Pyruvate <=> Chorismate (R01302, EC 4.1.3.40). Catalysed by chorismate lyase: ubiC (LOZ86_19585).
Step 2: 4-Hydroxybenzoate + all-trans-Polyprenyl diphosphate <=> 4-Hydroxy-3-polyprenylbenzoate. all-trans-Polyprenyl diphosphate + 4-Hydroxybenzoate <=> 4-Hydroxy-3-polyprenylbenzoate + Diphosphate (R05000, EC 2.5.1.39). Catalysed by 4-hydroxybenzoate polyprenyltransferase: ubiA (LOZ86_19580).
Step 3: 4-Hydroxy-3-polyprenylbenzoate <=> 2-Polyprenylphenol. 2-Polyprenylphenol + CO2 <=> 4-Hydroxy-3-polyprenylbenzoate (R04985, EC 4.1.1.98). Catalysed by 4-hydroxy-3-polyprenylbenzoate decarboxylase: ubiD (LOZ86_01850); flavin prenyltransferase: LOZ86_07595.
Step 4: 2-Polyprenylphenol <=> 2-Polyprenyl-6-hydroxyphenol. 2-Polyprenylphenol + NADPH + H+ + Oxygen <=> 2-Polyprenyl-6-hydroxyphenol + NADP+ + H2O (R08768, EC 1.14.13.240). Catalysed by 2-polyprenylphenol 6-hydroxylase: ubiI (LOZ86_19135).
Step 5: 2-Polyprenyl-6-hydroxyphenol <=> 2-Polyprenyl-6-methoxyphenol. 2-Polyprenyl-6-hydroxyphenol + S-Adenosyl-L-methionine <=> 2-Polyprenyl-6-methoxyphenol + S-Adenosyl-L-homocysteine (R08769, EC 2.1.1.222). Catalysed by 2-polyprenyl-6-hydroxyphenyl methylase / 3-demethylubiquinone-9 3-methyltransferase: ubiG (LOZ86_15305).
Step 6: 2-Polyprenyl-6-methoxyphenol <=> 2-Methoxy-6-all-trans-polyprenyl-1,4-benzoquinol. 2-Polyprenyl-6-methoxyphenol + Oxygen <=> 2-Methoxy-6-all-trans-polyprenyl-1,4-benzoquinol + H2O (R12658, EC 1.14.13.-). Catalysed by 2-octaprenyl-6-methoxyphenol hydroxylase: ubiH (LOZ86_19130).
Step 7: 2-Methoxy-6-all-trans-polyprenyl-1,4-benzoquinol <=> 5-Methoxy-2-methyl-3-(all-trans-polyprenyl)benzene-1,4-diol. S-Adenosyl-L-methionine + 2-Methoxy-6-all-trans-polyprenyl-1,4-benzoquinol <=> S-Adenosyl-L-homocysteine + 5-Methoxy-2-methyl-3-(all-trans-polyprenyl)benzene-1,4-diol (R09737, EC 2.1.1.201). Catalysed by demethylmenaquinone methyltransferase / 2-methoxy-6-polyprenyl-1,4-benzoquinol methylase: ubiE.
Step 8: 5-Methoxy-2-methyl-3-(all-trans-polyprenyl)benzene-1,4-diol <=> 3-Demethylubiquinol. 5-Methoxy-2-methyl-3-(all-trans-polyprenyl)benzene-1,4-diol + Reduced acceptor + Oxygen <=> 3-Demethylubiquinol + Acceptor + H2O (R12067, EC 1.14.99.60). Catalysed by 3-demethoxyubiquinol 3-hydroxylase: ubiF (LOZ86_06535).
Step 9: 3-Demethylubiquinol <=> Ubiquinol. S-Adenosyl-L-methionine + 3-Demethylubiquinol <=> S-Adenosyl-L-homocysteine + Ubiquinol (R12657, EC 2.1.1.64). Catalysed by 2-polyprenyl-6-hydroxyphenyl methylase / 3-demethylubiquinone-9 3-methyltransferase: ubiG.

C5 isoprenoid biosynthesis, non-mevalonate pathway (module M00096, complete in this genome)
Step 1: D-Glyceraldehyde 3-phosphate + Pyruvate <=> 1-Deoxy-D-xylulose 5-phosphate. Pyruvate + D-Glyceraldehyde 3-phosphate <=> 1-Deoxy-D-xylulose 5-phosphate + CO2 (R05636, EC 2.2.1.7). Catalysed by 1-deoxy-D-xylulose-5-phosphate synthase: dxs (LOZ86_15685).
Step 2: 1-Deoxy-D-xylulose 5-phosphate <=> 2-C-Methyl-D-erythritol 4-phosphate. 2-C-Methyl-D-erythritol 4-phosphate + NADP+ <=> 1-Deoxy-D-xylulose 5-phosphate + NADPH + H+ (R05688, EC 1.1.1.267). Catalysed by 1-deoxy-D-xylulose-5-phosphate reductoisomerase: ispC (LOZ86_16900).
Step 3: 2-C-Methyl-D-erythritol 4-phosphate <=> 4-(Cytidine 5'-diphospho)-2-C-methyl-D-erythritol. 2-C-Methyl-D-erythritol 4-phosphate + CTP <=> 4-(Cytidine 5'-diphospho)-2-C-methyl-D-erythritol + Diphosphate (R05633, EC 2.7.7.60). Catalysed by 2-C-methyl-D-erythritol 4-phosphate cytidylyltransferase: ispD (LOZ86_05620).
Step 4: 4-(Cytidine 5'-diphospho)-2-C-methyl-D-erythritol <=> 2-Phospho-4-(cytidine 5'-diphospho)-2-C-methyl-D-erythritol. 4-(Cytidine 5'-diphospho)-2-C-methyl-D-erythritol + ATP <=> 2-Phospho-4-(cytidine 5'-diphospho)-2-C-methyl-D-erythritol + ADP (R05634, EC 2.7.1.148). Catalysed by 4-diphosphocytidyl-2-C-methyl-D-erythritol kinase: ispE (LOZ86_09935).
Step 5: 2-Phospho-4-(cytidine 5'-diphospho)-2-C-methyl-D-erythritol <=> 2-C-Methyl-D-erythritol 2,4-cyclodiphosphate. 2-Phospho-4-(cytidine 5'-diphospho)-2-C-methyl-D-erythritol <=> 2-C-Methyl-D-erythritol 2,4-cyclodiphosphate + CMP (R05637, EC 4.6.1.12). Catalysed by 2-C-methyl-D-erythritol 2,4-cyclodiphosphate synthase: ispF (LOZ86_05625).
Step 6: 2-C-Methyl-D-erythritol 2,4-cyclodiphosphate <=> 1-Hydroxy-2-methyl-2-butenyl 4-diphosphate. 2-C-Methyl-D-erythritol 2,4-cyclodiphosphate + 2 Reduced ferredoxin <=> 1-Hydroxy-2-methyl-2-butenyl 4-diphosphate + H2O + 2 Oxidized ferredoxin (R08689, EC 1.17.7.1). Catalysed by (E)-4-hydroxy-3-methylbut-2-enyl-diphosphate synthase: ispG (LOZ86_15085). Alternatively: 1-Hydroxy-2-methyl-2-butenyl 4-diphosphate + H2O + Oxidized flavodoxin <=> 2-C-Methyl-D-erythritol 2,4-cyclodiphosphate + Reduced flavodoxin (R10859, EC 1.17.7.3). Catalysed by (E)-4-hydroxy-3-methylbut-2-enyl-diphosphate synthase: ispG.
Step 7: 1-Hydroxy-2-methyl-2-butenyl 4-diphosphate <=> Isopentenyl diphosphate. 1-Hydroxy-2-methyl-2-butenyl 4-diphosphate + 2 Reduced ferredoxin + 2 H+ <=> Isopentenyl diphosphate + 2 Oxidized ferredoxin + H2O (R05884, EC 1.17.7.4). Catalysed by 4-hydroxy-3-methylbut-2-en-1-yl diphosphate reductase: ispH (LOZ86_18435).
Step 8: Isopentenyl diphosphate <=> Dimethylallyl diphosphate (R01123, EC 5.3.3.2). Catalysed by isopentenyl-diphosphate Delta-isomerase: idi (LOZ86_08550).

Thiamine biosynthesis, prokaryotes, AIR (+ DXP/tyrosine) => TMP/TPP (module M00127, complete in this genome)
Step 1: Sulfur-carrier protein <=> Adenylyl-[sulfur-carrier protein]. Sulfur-carrier protein + ATP <=> Adenylyl-[sulfur-carrier protein] + Diphosphate (R07459, EC 2.7.7.73). Catalysed by sulfur carrier protein ThiS adenylyltransferase: LOZ86_02025.
Step 2: Adenylyl-[sulfur-carrier protein] <=> Thiocarboxy-[sulfur-carrier protein]. [Enzyme]-S-sulfanylcysteine + Adenylyl-[sulfur-carrier protein] + Reduced acceptor <=> AMP + Thiocarboxy-[sulfur-carrier protein] + [Enzyme]-cysteine + Acceptor (R07461, EC 2.8.1.4). Catalysed by tRNA uracil 4-sulfurtransferase: thiI (LOZ86_15670).
Step 3: New starting compound: L-Tyrosine <=> Iminoglycine. L-Tyrosine + S-Adenosyl-L-methionine + Reduced acceptor <=> Iminoglycine + 4-Cresol + 5'-Deoxyadenosine + L-Methionine + Acceptor (R10246, EC 4.1.99.19). Catalysed by 2-iminoacetate synthase: thiH (LOZ86_02010).
Step 4: 1-Deoxy-D-xylulose 5-phosphate + Iminoglycine + Thiocarboxy-[sulfur-carrier protein] <=> 2-[(2R,5Z)-2-Carboxy-4-methylthiazol-5(2H)-ylidene]ethyl phosphate. 1-Deoxy-D-xylulose 5-phosphate + Iminoglycine + Thiocarboxy-[sulfur-carrier protein] <=> 2-[(2R,5Z)-2-Carboxy-4-methylthiazol-5(2H)-ylidene]ethyl phosphate + Sulfur-carrier protein + 2 H2O (R10247, EC 2.8.1.10). Catalysed by thiazole synthase: LOZ86_02015.
Step 5: 2-[(2R,5Z)-2-Carboxy-4-methylthiazol-5(2H)-ylidene]ethyl phosphate <=> 2-(2-Carboxy-4-methylthiazol-5-yl)ethyl phosphate. Reaction R09977. No gene is listed for this step.
Step 6: New starting compound: Aminoimidazole ribotide <=> 4-Amino-2-methyl-5-(phosphooxymethyl)pyrimidine. Aminoimidazole ribotide + S-Adenosyl-L-methionine <=> 4-Amino-2-methyl-5-(phosphooxymethyl)pyrimidine + 5'-Deoxyadenosine + L-Methionine + Formate + CO (R03472, EC 4.1.99.17). Catalysed by phosphomethylpyrimidine synthase: thiC (LOZ86_02035).
Step 7: 4-Amino-2-methyl-5-(phosphooxymethyl)pyrimidine <=> 4-Amino-5-hydroxymethyl-2-methylpyrimidine diphosphate. ATP + 4-Amino-2-methyl-5-(phosphooxymethyl)pyrimidine <=> ADP + 4-Amino-5-hydroxymethyl-2-methylpyrimidine diphosphate (R04509, EC 2.7.4.7). Catalysed by hydroxymethylpyrimidine/phosphomethylpyrimidine kinase: thiD (LOZ86_14925).
Step 8: 4-Amino-5-hydroxymethyl-2-methylpyrimidine diphosphate + 2-(2-Carboxy-4-methylthiazol-5-yl)ethyl phosphate <=> Thiamin monophosphate. 4-Amino-5-hydroxymethyl-2-methylpyrimidine diphosphate + 2-(2-Carboxy-4-methylthiazol-5-yl)ethyl phosphate <=> Thiamin monophosphate + Diphosphate + CO2 (R10712, EC 2.5.1.3). Catalysed by thiamine-phosphate pyrophosphorylase: thiE (LOZ86_02030).
Step 9: Thiamin monophosphate <=> Thiamin diphosphate. ATP + Thiamin monophosphate <=> ADP + Thiamin diphosphate (R00617, EC 2.7.4.16). Catalysed by thiamine-monophosphate kinase: thiL (LOZ86_15695).

Deoxyribonucleotide biosynthesis, ADP/GDP/CDP/UDP => dATP/dGTP/dCTP/dUTP (module M00053, complete in this genome)
Step 1: ADP <=> dADP. dADP + Thioredoxin disulfide + H2O <=> Thioredoxin + ADP (R02017, EC 1.17.4.1). Catalysed by ribonucleoside-diphosphate reductase alpha chain: nrdE (LOZ86_05750), nrdA (LOZ86_15310); ribonucleoside-diphosphate reductase beta chain: nrdF (LOZ86_05745), nrdB (LOZ86_15315).
Step 2: dADP <=> dATP. ATP + dADP <=> ADP + dATP (R01137, EC 2.7.4.6). Catalysed by nucleoside-diphosphate kinase: ndk (LOZ86_15105).
Step 3: New starting compound: GDP <=> dGDP. dGDP + Thioredoxin disulfide + H2O <=> GDP + Thioredoxin (R02019, EC 1.17.4.1). Catalysed by ribonucleoside-diphosphate reductase alpha chain: nrdE, nrdA; ribonucleoside-diphosphate reductase beta chain: nrdF, nrdB.
Step 4: dGDP <=> dGTP. ATP + dGDP <=> ADP + dGTP (R01857, EC 2.7.4.6). Catalysed by nucleoside-diphosphate kinase: ndk.
Step 5: New starting compound: CDP <=> dCDP. dCDP + Thioredoxin disulfide + H2O <=> Thioredoxin + CDP (R02024, EC 1.17.4.1). Catalysed by ribonucleoside-diphosphate reductase alpha chain: nrdE, nrdA; ribonucleoside-diphosphate reductase beta chain: nrdF, nrdB.
Step 6: dCDP <=> dCTP. ATP + dCDP <=> ADP + dCTP (R02326, EC 2.7.4.6). Catalysed by nucleoside-diphosphate kinase: ndk.
Step 7: New starting compound: UDP <=> dUDP. dUDP + Thioredoxin disulfide + H2O <=> Thioredoxin + UDP (R02018, EC 1.17.4.1). Catalysed by ribonucleoside-diphosphate reductase alpha chain: nrdE, nrdA; ribonucleoside-diphosphate reductase beta chain: nrdF, nrdB.
Step 8: dUDP <=> dUTP. ATP + dUDP <=> ADP + dUTP (R02331, EC 2.7.4.6). Catalysed by nucleoside-diphosphate kinase: ndk.

Gluconeogenesis, oxaloacetate => fructose-6P (module M00003, complete in this genome)
Step 1: Oxaloacetate <=> Phosphoenolpyruvate. ATP + Oxaloacetate <=> ADP + Phosphoenolpyruvate + CO2 (R00341, EC 4.1.1.49). Catalysed by phosphoenolpyruvate carboxykinase (ATP): pckA (LOZ86_02850).
Step 2: Phosphoenolpyruvate <=> 2-Phospho-D-glycerate. Reaction R00658 (eno), as in step 9 of module M00001.
Step 3: 2-Phospho-D-glycerate <=> 3-Phospho-D-glycerate. Reaction R01518 (gpmA, gpmB), as in step 8 of module M00001.
Step 4: 3-Phospho-D-glycerate <=> 3-Phospho-D-glyceroyl phosphate. Reaction R01512 (pgk), as in step 7 of module M00001.
Step 5: 3-Phospho-D-glyceroyl phosphate <=> D-Glyceraldehyde 3-phosphate. Reaction R01061 (gapA), as in step 6 of module M00001.
Step 6: D-Glyceraldehyde 3-phosphate <=> Glycerone phosphate. Reaction R01015 (tpiA), as in step 5 of module M00001.
Step 7: Glycerone phosphate + D-Glyceraldehyde 3-phosphate <=> D-Fructose 1,6-bisphosphate. Reaction R01068 (fbaA), as in step 4 of module M00001.
Step 8: D-Fructose 1,6-bisphosphate <=> D-Fructose 6-phosphate. D-Fructose 1,6-bisphosphate + H2O <=> D-Fructose 6-phosphate + Orthophosphate (R00762, EC 3.1.3.11). Catalysed by fructose-1,6-bisphosphatase II: glpX (LOZ86_20940); fructose-1,6-bisphosphatase I: fbp (LOZ86_18775).

Siroheme biosynthesis, glutamyl-tRNA => siroheme (module M00846, complete in this genome)
Step 1: L-Glutamyl-tRNA(Glu) <=> (S)-4-Amino-5-oxopentanoate. Reaction R04109 (hemA), as in step 2 of module M00121.
Step 2: (S)-4-Amino-5-oxopentanoate <=> 5-Aminolevulinate. Reaction R02272 (hemL), as in step 3 of module M00121.
Step 3: 5-Aminolevulinate <=> Porphobilinogen. Reaction R00036 (hemB), as in step 4 of module M00121.
Step 4: Porphobilinogen <=> Hydroxymethylbilane. Reaction R00084 (hemC), as in step 5 of module M00121.
Step 5: Hydroxymethylbilane <=> Uroporphyrinogen III. Reaction R03165 (hemD), as in step 6 of module M00121.
Step 6: Uroporphyrinogen III <=> Precorrin 2. 2 S-Adenosyl-L-methionine + Uroporphyrinogen III <=> 2 S-Adenosyl-L-homocysteine + Precorrin 2 (R03194, EC 2.1.1.107). Catalysed by uroporphyrin-III C-methyltransferase / precorrin-2 dehydrogenase / sirohydrochlorin ferrochelatase: cysG (LOZ86_02970), cysG (LOZ86_05575); uroporphyrin-III C-methyltransferase: cobA (LOZ86_07970); uroporphyrin-III C-methyltransferase: hemX (LOZ86_02375).
Step 7: Precorrin 2 <=> Sirohydrochlorin. Precorrin 2 + NAD+ <=> Sirohydrochlorin + NADH + H+ (R03947, EC 1.3.1.76). Catalysed by uroporphyrin-III C-methyltransferase / precorrin-2 dehydrogenase / sirohydrochlorin ferrochelatase: cysG.
Step 8: Sirohydrochlorin <=> Siroheme. Siroheme + 2 H+ <=> Fe2+ + Sirohydrochlorin (R02864, EC 4.99.1.4). Catalysed by uroporphyrin-III C-methyltransferase / precorrin-2 dehydrogenase / sirohydrochlorin ferrochelatase: cysG.

Ubiquinone biosynthesis, O2-independent, prokaryotes, chorismate (+ polyprenyl-PP) => ubiquinol (module M00989, complete in this genome)
Step 1: Chorismate <=> 4-Hydroxybenzoate. Reaction R01302 (ubiC), as in step 1 of module M00117.
Step 2: 4-Hydroxybenzoate + all-trans-Polyprenyl diphosphate <=> 4-Hydroxy-3-polyprenylbenzoate. Reaction R05000 (ubiA), as in step 2 of module M00117.
Step 3: 4-Hydroxy-3-polyprenylbenzoate <=> 2-Polyprenylphenol. Reaction R04985 (ubiD, LOZ86_07595), as in step 3 of module M00117.
Step 4: 2-Polyprenylphenol <=> 2-Polyprenyl-6-hydroxyphenol. 2-Polyprenylphenol + Prephenate + Acceptor <=> 2-Polyprenyl-6-hydroxyphenol + Phenylpyruvate + CO2 + Reduced acceptor (R13439, EC 1.97.1.15). Catalysed by 2-(all-trans-polyprenyl)phenol 6-hydroxylase (prephenate) UbiU: LOZ86_03920; 2-(all-trans-polyprenyl)phenol 6-hydroxylase (prephenate) UbiV: LOZ86_03915.
Step 5: 2-Polyprenyl-6-hydroxyphenol <=> 2-Polyprenyl-6-methoxyphenol. Reaction R08769 (ubiG), as in step 5 of module M00117.
Step 6: 2-Polyprenyl-6-methoxyphenol <=> 2-Methoxy-6-all-trans-polyprenyl-1,4-benzoquinol. 2-Polyprenyl-6-methoxyphenol + Prephenate + Acceptor <=> 2-Methoxy-6-all-trans-polyprenyl-1,4-benzoquinol + Phenylpyruvate + CO2 + Reduced acceptor (R13440, EC 1.97.1.15). Catalysed by 2-(all-trans-polyprenyl)phenol 6-hydroxylase (prephenate) UbiU: LOZ86_03920; 2-(all-trans-polyprenyl)phenol 6-hydroxylase (prephenate) UbiV: LOZ86_03915.
Step 7: 2-Methoxy-6-all-trans-polyprenyl-1,4-benzoquinol <=> 5-Methoxy-2-methyl-3-(all-trans-polyprenyl)benzene-1,4-diol. Reaction R09737 (ubiE), as in step 7 of module M00117.
Step 8: 5-Methoxy-2-methyl-3-(all-trans-polyprenyl)benzene-1,4-diol <=> 3-Demethylubiquinol. 5-Methoxy-2-methyl-3-(all-trans-polyprenyl)benzene-1,4-diol + Prephenate + Acceptor <=> 3-Demethylubiquinol + Phenylpyruvate + CO2 + Reduced acceptor (R13441, EC 1.97.1.15). Catalysed by 2-(all-trans-polyprenyl)phenol 6-hydroxylase (prephenate) UbiU: LOZ86_03920; 2-(all-trans-polyprenyl)phenol 6-hydroxylase (prephenate) UbiV: LOZ86_03915.
Step 9: 3-Demethylubiquinol <=> Ubiquinol. Reaction R12657 (ubiG), as in step 9 of module M00117.

PreQ1 biosynthesis, GTP => 7-Aminomethyl-7-deazaguanine (module M00988, complete in this genome)
Step 1: GTP <=> Formamidopyrimidine nucleoside triphosphate. Reaction R00428 (folE), as in step 1 of module M00126.
Step 2: Formamidopyrimidine nucleoside triphosphate <=> 2,5-Diaminopyrimidine nucleoside triphosphate. Reaction R05046 (folE), as in step 2 of module M00126.
Step 3: 2,5-Diaminopyrimidine nucleoside triphosphate <=> 2,5-Diamino-6-(5'-triphosphoryl-3',4'-trihydroxy-2'-oxopentyl)-amino-4-oxopyrimidine. Reaction R05048 (folE), as in step 3 of module M00126.
Step 4: 2,5-Diamino-6-(5'-triphosphoryl-3',4'-trihydroxy-2'-oxopentyl)-amino-4-oxopyrimidine <=> 7,8-Dihydroneopterin 3'-triphosphate. Reaction R04639 (folE), as in step 4 of module M00126.
Step 5: 7,8-Dihydroneopterin 3'-triphosphate <=> 6-Carboxy-5,6,7,8-tetrahydropterin. 7,8-Dihydroneopterin 3'-triphosphate + H2O <=> 6-Carboxy-5,6,7,8-tetrahydropterin + Acetaldehyde + Triphosphate (R09959, EC 4.1.2.50). Catalysed by 6-pyruvoyltetrahydropterin/6-carboxytetrahydropterin synthase: queD (LOZ86_05525).
Step 6: 6-Carboxy-5,6,7,8-tetrahydropterin <=> 7-Carboxy-7-carbaguanine. 6-Carboxy-5,6,7,8-tetrahydropterin <=> 7-Carboxy-7-carbaguanine + Ammonia (R10002, EC 4.3.99.3). Catalysed by 7-carboxy-7-deazaguanine synthase: queE (LOZ86_05520).
Step 7: 7-Carboxy-7-carbaguanine <=> 7-Cyano-7-carbaguanine. 2 ATP + Ammonia + 7-Carboxy-7-carbaguanine <=> 2 AMP + 2 Diphosphate + 7-Cyano-7-carbaguanine (R09978, EC 6.3.4.20). Catalysed by 7-cyano-7-deazaguanine synthase: queC (LOZ86_15565).
Step 8: 7-Cyano-7-carbaguanine <=> 7-Aminomethyl-7-carbaguanine. 7-Aminomethyl-7-carbaguanine + 2 NADP+ <=> 7-Cyano-7-carbaguanine + 2 NADPH + 2 H+ (R07605, EC 1.7.1.13). Catalysed by 7-cyano-7-deazaguanine reductase: queF (LOZ86_16965).

Shikimate pathway, phosphoenolpyruvate + erythrose-4P => chorismate (module M00022, complete in this genome)
Step 1: Phosphoenolpyruvate + D-Erythrose 4-phosphate <=> 2-Dehydro-3-deoxy-D-arabino-heptonate 7-phosphate. Phosphoenolpyruvate + D-Erythrose 4-phosphate + H2O <=> 2-Dehydro-3-deoxy-D-arabino-heptonate 7-phosphate + Orthophosphate (R01826, EC 2.5.1.54). Catalysed by 3-deoxy-7-phosphoheptulonate synthase: aroG (LOZ86_06840), LOZ86_12350, LOZ86_16370.
Step 2: 2-Dehydro-3-deoxy-D-arabino-heptonate 7-phosphate <=> 3-Dehydroquinate. 2-Dehydro-3-deoxy-D-arabino-heptonate 7-phosphate <=> 3-Dehydroquinate + Orthophosphate (R03083, EC 4.2.3.4). Catalysed by 3-dehydroquinate synthase: aroB (LOZ86_02915).
Step 3: 3-Dehydroquinate <=> 3-Dehydroshikimate. 3-Dehydroquinate <=> 3-Dehydroshikimate + H2O (R03084, EC 4.2.1.10). Catalysed by 3-dehydroquinate dehydratase II: aroQ (LOZ86_20605).
Step 4: 3-Dehydroshikimate <=> Shikimate. Shikimate + NADP+ <=> 3-Dehydroshikimate + NADPH + H+ (R02413, EC 1.1.1.25). Catalysed by shikimate dehydrogenase: aroE (LOZ86_03430).
Step 5: Shikimate <=> Shikimate 3-phosphate. ATP + Shikimate <=> ADP + Shikimate 3-phosphate (R02412, EC 2.7.1.71). Catalysed by shikimate kinase: aroK (LOZ86_02910), aroL (LOZ86_15845).
Step 6: Shikimate 3-phosphate <=> 5-O-(1-Carboxyvinyl)-3-phosphoshikimate. Phosphoenolpyruvate + Shikimate 3-phosphate <=> Orthophosphate + 5-O-(1-Carboxyvinyl)-3-phosphoshikimate (R03460, EC 2.5.1.19). Catalysed by 3-phosphoshikimate 1-carboxyvinyltransferase: aroA (LOZ86_12690).
Step 7: 5-O-(1-Carboxyvinyl)-3-phosphoshikimate <=> Chorismate. 5-O-(1-Carboxyvinyl)-3-phosphoshikimate <=> Chorismate + Orthophosphate (R01714, EC 4.2.3.5). Catalysed by chorismate synthase: aroC (LOZ86_07500).

Pyridoxal phosphate biosynthesis, erythrose-4P => pyridoxal-P (module M00124, complete in this genome)
Step 1: D-Erythrose 4-phosphate <=> 4-Phospho-D-erythronate. D-Erythrose 4-phosphate + NAD+ + H2O <=> 4-Phospho-D-erythronate + NADH + H+ (R01825, EC 1.2.1.72). Catalysed by D-erythrose 4-phosphate dehydrogenase: epd (LOZ86_18635).
Step 2: 4-Phospho-D-erythronate <=> 2-Oxo-3-hydroxy-4-phosphobutanoate. 4-Phospho-D-erythronate + NAD+ <=> 2-Oxo-3-hydroxy-4-phosphobutanoate + NADH + H+ (R04210, EC 1.1.1.290). Catalysed by erythronate-4-phosphate dehydrogenase: pdxB (LOZ86_07550).
Step 3: 2-Oxo-3-hydroxy-4-phosphobutanoate <=> O-Phospho-4-hydroxy-L-threonine. O-Phospho-4-hydroxy-L-threonine + 2-Oxoglutarate <=> 2-Oxo-3-hydroxy-4-phosphobutanoate + L-Glutamate (R05085, EC 2.6.1.52). Catalysed by phosphoserine aminotransferase: serC (LOZ86_12695).
Step 4: O-Phospho-4-hydroxy-L-threonine <=> 2-Amino-3-oxo-4-phosphonooxybutyrate. O-Phospho-4-hydroxy-L-threonine + NAD+ <=> 2-Amino-3-oxo-4-phosphonooxybutyrate + NADH + H+ (R05681, EC 1.1.1.262). Catalysed by 4-hydroxythreonine-4-phosphate dehydrogenase: pdxA (LOZ86_18325).
Step 5: 2-Amino-3-oxo-4-phosphonooxybutyrate <=> 3-Amino-2-oxopropyl phosphate. 2-Amino-3-oxo-4-phosphonooxybutyrate <=> 3-Amino-2-oxopropyl phosphate + CO2 (R07406, EC 1.1.1.262). Catalysed by 4-hydroxythreonine-4-phosphate dehydrogenase: pdxA.
Step 6: 3-Amino-2-oxopropyl phosphate <=> Pyridoxine phosphate. 3-Amino-2-oxopropyl phosphate + 1-Deoxy-D-xylulose 5-phosphate <=> Pyridoxine phosphate + Orthophosphate + 2 H2O (R05838, EC 2.6.99.2). Catalysed by pyridoxine 5-phosphate synthase: pdxJ (LOZ86_06090).
Step 7: Pyridoxine phosphate <=> Pyridoxal phosphate. Pyridoxine phosphate + Oxygen <=> Hydrogen peroxide + Pyridoxal phosphate (R00278, EC 1.4.3.5). Catalysed by pyridoxamine 5'-phosphate oxidase: pdxH (LOZ86_11975).

UDP-MurNAc biosynthesis, Fru-6P => UDP-MurNAc (module M00995, complete in this genome)
Step 1: D-Fructose 6-phosphate <=> D-Glucosamine 6-phosphate. L-Glutamine + D-Fructose 6-phosphate <=> L-Glutamate + D-Glucosamine 6-phosphate (R00768, EC 2.6.1.16). Catalysed by glutamine---fructose-6-phosphate transaminase (isomerizing): glmS (LOZ86_00625).
Step 2: D-Glucosamine 6-phosphate <=> alpha-D-Glucosamine 1-phosphate. alpha-D-Glucosamine 1-phosphate <=> D-Glucosamine 6-phosphate (R02060, EC 5.4.2.10). Catalysed by phosphoglucosamine mutase: glmM (LOZ86_04075).
Step 3: alpha-D-Glucosamine 1-phosphate <=> N-Acetyl-alpha-D-glucosamine 1-phosphate. Acetyl-CoA + alpha-D-Glucosamine 1-phosphate <=> CoA + N-Acetyl-alpha-D-glucosamine 1-phosphate (R05332, EC 2.3.1.157). Catalysed by bifunctional UDP-N-acetylglucosamine pyrophosphorylase / glucosamine-1-phosphate N-acetyltransferase: glmU (LOZ86_00630).
Step 4: N-Acetyl-alpha-D-glucosamine 1-phosphate <=> UDP-N-acetyl-alpha-D-glucosamine. UTP + N-Acetyl-alpha-D-glucosamine 1-phosphate <=> Diphosphate + UDP-N-acetyl-alpha-D-glucosamine (R00416, EC 2.7.7.23). Catalysed by bifunctional UDP-N-acetylglucosamine pyrophosphorylase / glucosamine-1-phosphate N-acetyltransferase: glmU.
Step 5: UDP-N-acetyl-alpha-D-glucosamine <=> UDP-N-acetyl-3-(1-carboxyvinyl)-D-glucosamine. Phosphoenolpyruvate + UDP-N-acetyl-alpha-D-glucosamine <=> UDP-N-acetyl-3-(1-carboxyvinyl)-D-glucosamine + Orthophosphate (R00660, EC 2.5.1.7). Catalysed by UDP-N-acetylglucosamine 1-carboxyvinyltransferase: murA (LOZ86_20405).
Step 6: UDP-N-acetyl-3-(1-carboxyvinyl)-D-glucosamine <=> UDP-N-acetylmuramate. UDP-N-acetylmuramate + NAD+ <=> UDP-N-acetyl-3-(1-carboxyvinyl)-D-glucosamine + NADH + H+ (R03191, EC 1.3.1.98). Catalysed by UDP-N-acetylmuramate dehydrogenase: murB (LOZ86_01910), LOZ86_07055. Alternatively: UDP-N-acetylmuramate + NADP+ <=> UDP-N-acetyl-3-(1-carboxyvinyl)-D-glucosamine + NADPH + H+ (R03192, EC 1.3.1.98). Catalysed by UDP-N-acetylmuramate dehydrogenase: murB, LOZ86_07055.

De novo pyrimidine biosynthesis, glutamine (+ PRPP) => UMP (module M00051, complete in this genome)
Step 1: L-Glutamine <=> Carbamoyl phosphate. 2 ATP + L-Glutamine + HCO3- + H2O <=> 2 ADP + Orthophosphate + L-Glutamate + Carbamoyl phosphate (R00575, EC 6.3.5.5). Catalysed by carbamoyl-phosphate synthase large subunit: carB (LOZ86_18420); carbamoyl-phosphate synthase small subunit: carA (LOZ86_18425).
Step 2: Carbamoyl phosphate <=> N-Carbamoyl-L-aspartate. Carbamoyl phosphate + L-Aspartate <=> Orthophosphate + N-Carbamoyl-L-aspartate (R01397, EC 2.1.3.2). Catalysed by aspartate carbamoyltransferase catalytic subunit: pyrB (LOZ86_19840); aspartate carbamoyltransferase regulatory subunit: pyrI (LOZ86_19845).
Step 3: N-Carbamoyl-L-aspartate <=> (S)-Dihydroorotate. (S)-Dihydroorotate + H2O <=> N-Carbamoyl-L-aspartate (R01993, EC 3.5.2.3). Catalysed by dihydroorotase: pyrC (LOZ86_09015).
Step 4: (S)-Dihydroorotate <=> Orotate. (S)-Dihydroorotate + Quinone <=> Orotate + Hydroquinone (R01868, EC 1.3.5.2). Catalysed by dihydroorotate dehydrogenase: pyrD (LOZ86_12430), LOZ86_20115.
Step 5: Orotate + 5-Phospho-alpha-D-ribose 1-diphosphate <=> Orotidine 5'-phosphate. Orotidine 5'-phosphate + Diphosphate <=> Orotate + 5-Phospho-alpha-D-ribose 1-diphosphate (R01870, EC 2.4.2.10). Catalysed by orotate phosphoribosyltransferase: pyrE (LOZ86_01535), pyrE (LOZ86_20110).
Step 6: Orotidine 5'-phosphate <=> UMP. Orotidine 5'-phosphate <=> UMP + CO2 (R00965, EC 4.1.1.23). Catalysed by orotidine-5'-phosphate decarboxylase: pyrF (LOZ86_11865).

Glyoxylate cycle (module M00012, complete in this genome)
Step 1: Acetyl-CoA + Oxaloacetate <=> Citrate. Reaction R00351 (LOZ86_02820, LOZ86_06700), as in step 1 of module M00009.
Step 2: Citrate <=> cis-Aconitate. Reaction R01325 (acnA, acnB), as in step 2 of module M00009.
Step 3: cis-Aconitate <=> Isocitrate. Reaction R01900 (acnA, acnB), as in step 2 of module M00009.
Step 4: Isocitrate <=> Glyoxylate. Isocitrate <=> Succinate + Glyoxylate (R00479, EC 4.1.3.1). Catalysed by isocitrate/methylisocitrate lyase: aceA (LOZ86_03485).
Step 5: Acetyl-CoA + Glyoxylate <=> (S)-Malate. (S)-Malate + CoA <=> Acetyl-CoA + H2O + Glyoxylate (R00472, EC 2.3.3.9). Catalysed by malate synthase: aceB (LOZ86_03480).
Step 6: (S)-Malate <=> Oxaloacetate. Reaction R00342 (mdh), as in step 10 of module M00009.
